Organism: Homo sapiens
Category: Metabolic

## Description
A triglyceride (TG, triacylglycerol, TAG, or triacylglyceride) is an ester derived from glycerol and three fatty acids. Triglycerides are the main constituents of body fat in humans and other animals, as well as vegetable fat. They are also present in the blood to enable the bidirectional transference of adipose fat and blood glucose from the liver, and are a major component of human skin oils. (Wikipedia) De novo biosynthesis of triglycerides is also known as the phosphatidic acid pathway, and it is mainly associated with the liver and adipose tissue. All membrane-localized enzymes are coloured dark green in the image. First, dihydroxyacetone phosphate (or glycerone phosphate) from glycolysis is used by the cytosolic enzyme glycerol-3-phosphate dehydrogenase [NAD(+)] to synthesize sn-glycerol 3-phosphate. Second, the mitochondrial outer membrane enzyme glycerol-3-phosphate acyltransferase esterifies an acyl-group to the sn-1 position of sn-glycerol 3-phosphate to form 1-acyl-sn-glycerol 3-phosphate (lysophosphatidic acid or LPA). The next three steps are localized to the endoplasmic reticulum membrane. The enzyme 1-acyl-sn-glycerol-3-phosphate acyltransferase converts LPA into phosphatidic acid (1,2-diacyl-sn-glycerol 3-phosphate) by esterifying an acyl-group to the sn-2 position of the glycerol backbone. Next, magnesium-dependent phosphatidate phosphatase catalyzes the conversion of phosphatidic acid into diacylglycerol. Last, the enzyme diacylglycerol O-acyltransferase synthesizes triacylglycerol from diacylglycerol and a fatty acyl-CoA.

## Reactions and transport
1. NADH + Dihydroxyacetone phosphate + Hydrogen Ion => NAD + Glycerol 3-phosphate; catalyst: Glycerol-3-phosphate dehydrogenase [NAD(+)], cytoplasmic (GPD1)
2. Heneicosanoyl-CoA + Glycerol 3-phosphate => Coenzyme A + LPA(21:0/0:0); catalyst: Glycerol-3-phosphate acyltransferase 1, mitochondrial (GPAM)
3. LPA(21:0/0:0) + Anteisopentacosanoyl-CoA => Coenzyme A + PA(21:0/a-25:0); catalyst: 1-acyl-sn-glycerol-3-phosphate acyltransferase alpha (AGPAT1)
4. Water + PA(21:0/a-25:0) => DG(21:0/a-25:0/0:0) + Phosphate; catalyst: Phosphatidate phosphatase LPIN1 (LPIN1)
5. DG(21:0/a-25:0/0:0) + Decanoyl-CoA => Coenzyme A + TG(21:0/a-25:0/10:0); catalyst: Diacylglycerol O-acyltransferase 1 (DGAT1)

## Linked pathways
Glycolysis via Dihydroxyacetone phosphate

## Proteins
Glycerol-3-phosphate acyltransferase 1, mitochondrial (GPAM, Q9HCL2); Glycerol-3-phosphate dehydrogenase [NAD(+)], cytoplasmic (GPD1, P21695); 1-acyl-sn-glycerol-3-phosphate acyltransferase alpha (AGPAT1, Q99943); Diacylglycerol O-acyltransferase 1 (DGAT1, O75907); Phosphatidate phosphatase LPIN1 (LPIN1, Q14693)

## Metabolites
Anteisopentacosanoyl-CoA; Coenzyme A; DG(21:0/a-25:0/0:0); Decanoyl-CoA; Dihydroxyacetone phosphate; Glycerol 3-phosphate; Heneicosanoyl-CoA; Hydrogen Ion; LPA(21:0/0:0); NAD; NADH; PA(21:0/a-25:0); Phosphate; TG(21:0/a-25:0/10:0); Water

## References
PMID 18238778, PMID 21873652, PMID 16214399, PMID 8944226, PMID 24549054, PMID 7772607, PMID 14702039, PMID 17974005

Pathway: De Novo Triacylglycerol Biosynthesis TG(21:0/a-25:0/10:0) (SMP0035634, PW036536)